P. vulgatus ATCC 8482 (complicatedZ/CGP): Reactions with no subsystem (part 2 of 2)
Organism: an organism or community that the file does not name
203 reactions and 171 genes.

99. polyphosphate kinase (rxn09176_c0), EC 2.7.4.1
   ATP + Phosphate <-> ADP + PPi  (cytosol)
   Genes: AOEDCJNG_00312

100. dTDP-6-deoxy-L-mannose:NADP+ 4-oxidoreductase (rxn03269_c0), EC 1.1.1.133
   NADP + GDP-L-rhamnose <-> NADPH + H+ + GDP-4-oxo-L-rhamnose  (cytosol)
   Genes: AOEDCJNG_00079

101. Adenosine 3',5'-bisphosphate 3'-phosphohydrolase (rxn00137_c0), EC 3.1.3.7
   H2O + Adenosine 3-5-bisphosphate -> Phosphate + AMP  (cytosol)
   Genes: AOEDCJNG_00440

102. NADH:hydrogen-peroxide oxidoreductase (rxn00066_c0), EC 1.11.1.1
   NADH + H2O2 + H+ -> 2 H2O + NAD  (cytosol)
   Genes: AOEDCJNG_00879 or AOEDCJNG_00880

103. fatty-acid--CoA ligase (hexadecenoate), peroxisomal (rxn09450_c0)
   ATP + CoA + hexadecenoate -> PPi + AMP + Hexadecenoyl-CoA  (cytosol)
   Genes: AOEDCJNG_01544 or AOEDCJNG_00009

104. 3-hydroxyacyl-[acyl-carrier-protein] dehydratase (n-C18:0) (rxn07979_c0), EC 4.2.1.61
   R-3-Hydroxyoctadecanoyl-acyl-carrierprotein- <-> H2O + trans-octadec-2-enoyl-[acyl-carrier protein]  (cytosol)
   Genes: AOEDCJNG_00102

105. enoyl-[acyl-carrier-protein] reductase (NADH) (n-C18:0) (rxn08396_c0), EC 1.3.1.9
   NADH + H+ + trans-octadec-2-enoyl-[acyl-carrier protein] <-> NAD + Octadecanoyl-ACP  (cytosol)
   Genes: AOEDCJNG_02057

106. 10-methyl-3-hydroxy-dodecanoyl-ACP hydro-lyase (rxn05373_c0), EC 4.2.1.0
   10-methyl-3-hydroxy-dodecanoyl-ACP <-> H2O + 10-methyl-trans-dodec-2-enoyl-ACP  (cytosol)
   Genes: AOEDCJNG_00102

107. 10-methyl-trans-dodec-2-enoyl-ACP:NAD+ oxidoreductase (A-specific) (rxn05436_c0), EC 1.3.1.0
   NADH + H+ + 10-methyl-trans-dodec-2-enoyl-ACP -> NAD + 10-methyl-dodecanoyl-ACP  (cytosol)
   Genes: AOEDCJNG_02057

108. 3-Oxooctodecanoyl-ACP:malonyl-[acyl-carrier-protein] C-acyltransferase (decarboxylating) (rxn05460_c0), EC 2.3.1.0
   hexadecanoyl-acp + Malonyl-acyl-carrierprotein- -> CO2 + ACP + 3-Oxooctodecanoyl-ACP  (cytosol)
   Genes: AOEDCJNG_01049 or AOEDCJNG_01057 or AOEDCJNG_01088 or AOEDCJNG_01055

109. 3-Hydroxyoctodecanoyl-ACP:NADP+ oxidoreductase (rxn05461_c0), EC 1.1.1.0
   NADPH + H+ + 3-Oxooctodecanoyl-ACP <-> NADP + 3-Hydroxyoctodecanoyl-ACP  (cytosol)
   Genes: AOEDCJNG_00403 or AOEDCJNG_00800

110. trans-Octodec-2-enoyl-ACP hydro-lyase (rxn05462_c0), EC 4.2.1.0
   3-Hydroxyoctodecanoyl-ACP <-> H2O + trans-Octodec-2-enoyl-ACP  (cytosol)
   Genes: AOEDCJNG_00102

111. isopentadecanoyl-lipoteichoic acid synthesis (n=24), linked, N-acetylglucosamine substituted (rxn10313_c0), EC 2.7.8.-
   24 UDP-N-acetylglucosamine + Isopentadecanoyllipoteichoic acid (n=24), linked, unsubstituted <-> 24 UDP + Isopentadecanoyllipoteichoic acid (n=24), linked, N-acetyl-D-glucosamine  (cytosol)
   Genes: AOEDCJNG_00734 or AOEDCJNG_01801 or AOEDCJNG_01595

112. FACOAL140(ISO) (rxn05247_c0), EC 6.2.1.3
   ATP + CoA + fa1 -> PPi + AMP + fa1coa  (cytosol)
   Genes: AOEDCJNG_01544 or AOEDCJNG_00009

113. 9-methyl-trans-dec-2-enoyl-ACP:NAD+ oxidoreductase (A-specific) (rxn05441_c0), EC 1.3.1.0
   NADH + H+ + 9-methyl-trans-dec-2-enoyl-ACP -> NAD + 9-methyl-decanoyl-ACP  (cytosol)
   Genes: AOEDCJNG_02057

114. 4-methyl-trans-pent-2-enoyl-ACP:NAD+ oxidoreductase (A-specific) (rxn05445_c0), EC 1.3.1.0
   NADH + H+ + 4-methyl-trans-pent-2-enoyl-ACP -> NAD + 4-methyl-pentanoyl-ACP  (cytosol)
   Genes: AOEDCJNG_02057

115. 12-methyl-trans-tridec-2-enoyl-ACP:NAD+ oxidoreductase (A-specific) (rxn05449_c0), EC 1.3.1.0
   NADH + H+ + 12-methyl-trans-tridec-2-enoyl-ACP -> NAD + 12-methyl-tridecanoyl-ACP  (cytosol)
   Genes: AOEDCJNG_02057

116. Glycerone phosphate phosphohydrolase (alkaline optimum) (rxn00743_c0), EC 3.1.3.1, 3.1.3.2
   H2O + Glycerone-phosphate -> Phosphate + Glycerone  (cytosol)
   Genes: AOEDCJNG_01554

117. FACOAL170(ISO) (rxn05252_c0), EC 6.2.1.3
   ATP + CoA + fa11 -> PPi + AMP + fa11coa  (cytosol)
   Genes: AOEDCJNG_01544 or AOEDCJNG_00009

118. 4-methyl-3-hydroxy-hexanoyl-ACP hydro-lyase (rxn05361_c0), EC 4.2.1.0
   4-methyl-3-hydroxy-hexanoyl-ACP <-> H2O + 4-methyl-trans-hex-2-enoyl-ACP  (cytosol)
   Genes: AOEDCJNG_00102

119. 4-methyl-trans-hex-2-enoyl-ACP:NAD+ oxidoreductase (A-specific) (rxn05433_c0), EC 1.3.1.0
   NADH + H+ + 4-methyl-trans-hex-2-enoyl-ACP -> NAD + 4-methyl-hexanoyl-ACP  (cytosol)
   Genes: AOEDCJNG_02057

120. stearoyl-lipoteichoic acid synthesis (n=24), linked, N-acetylglucosamine substituted (rxn10309_c0), EC 2.7.8.-
   24 UDP-N-acetylglucosamine + Stearoyllipoteichoic acid (n=24), linked, unsubstituted <-> 24 UDP + Stearoyllipoteichoic acid (n=24), linked, N-acetyl-D-glucosamine  (cytosol)
   Genes: AOEDCJNG_00734 or AOEDCJNG_01801 or AOEDCJNG_01595

121. FACOAL150(ISO) (rxn05249_c0), EC 6.2.1.3
   ATP + CoA + fa3 -> PPi + AMP + fa3coa  (cytosol)
   Genes: AOEDCJNG_01544 or AOEDCJNG_00009

122. Dihydrolipoamide:NAD+ oxidoreductase (rxn01241_c0), EC 1.8.1.4
   NAD + Dihydrolipoamide <-> NADH + H+ + Lipoamide  (cytosol)
   Genes: AOEDCJNG_01152

123. isohexadecanoyl-lipoteichoic acid synthesis (n=24), linked, N-acetylglucosamine substituted (rxn10315_c0), EC 2.7.8.-
   24 UDP-N-acetylglucosamine + Isohexadecanoyllipoteichoic acid (n=24), linked, unsubstituted <-> 24 UDP + Isohexadecanoyllipoteichoic acid (n=24), linked, N-acetyl-D-glucosamine  (cytosol)
   Genes: AOEDCJNG_00734 or AOEDCJNG_01801 or AOEDCJNG_01595

124. murein D,D-endopeptidase (murein4px4px4p) (periplasm) (rxn08898_c0)
   H2O + three disacharide linked murein units (tetrapeptide crosslinked tetrapeptide (A2pm->D-ala) & tetrapeptide corsslinked tetrapeptide (A2pm->D-ala)) (middle of chain) <-> three disacharide linked murein units (tetrapeptide crosslinked tetrapeptide (A2pm->D-ala), one uncrosslinked tetrapaptide) (middle of chain)  (cytosol)
   Genes: AOEDCJNG_01151

125. 8-methyl-trans-non-2-enoyl-ACP:NAD+ oxidoreductase (A-specific) (rxn05447_c0), EC 1.3.1.0
   NADH + H+ + 8-methyl-trans-non-2-enoyl-ACP -> NAD + 8-methyl-nonanoyl-ACP  (cytosol)
   Genes: AOEDCJNG_02057

126. 3-hydroxyacyl-[acyl-carrier-protein] dehydratase (n-C14:1) (rxn07977_c0), EC 4.2.1.61
   (R)-3-hydroxy-cis-myristol-7-eoyl-[acyl-carrier protein] <-> H2O + trans-3-cis-7-myristoleoyl-[acyl-carrier protein]  (cytosol)
   Genes: AOEDCJNG_00102

127. myristoyl-lipoteichoic acid synthesis (n=24), linked, N-acetylglucosamine substituted (rxn10308_c0), EC 2.7.8.-
   24 UDP-N-acetylglucosamine + Myristoyllipoteichoic acid (n=24), linked, unsubstituted <-> 24 UDP + Myristoyllipoteichoic acid (n=24), linked, N-acetyl-D-glucosamine  (cytosol)
   Genes: AOEDCJNG_00734 or AOEDCJNG_01801 or AOEDCJNG_01595

128. Cystathionine L-homocysteine-lyase (deaminating) (rxn00950_c0), EC 4.4.1.8
   H2O + Cystathionine -> NH3 + Pyruvate + Homocysteine  (cytosol)
   Genes: AOEDCJNG_02136

129. UTP:pyruvate 2-O-phosphotransferase (rxn00460_c0), EC 2.7.1.40
   Pyruvate + UTP -> UDP + Phosphoenolpyruvate + H+  (cytosol)
   Genes: AOEDCJNG_00909

130. CTP:pyruvate 2-O-phosphotransferase (rxn00411_c0), EC 2.7.1.40
   Pyruvate + CTP -> Phosphoenolpyruvate + H+ + CDP  (cytosol)
   Genes: AOEDCJNG_00909

131. pyruvate ferredoxin oxidoreductase (rxn05938_c0), EC 1.2.7.1
   CO2 + Acetyl-CoA + H+ + Reducedferredoxin <-> CoA + Pyruvate + Oxidizedferredoxin  (cytosol)
   Genes: AOEDCJNG_03910

132. 3-(indol-3-yl)pyruvate:ferredoxin oxidoreductase (decarboxylating,CoA-indole-acetylating) (rxn07193_c0), EC 1.2.7.8
   CoA + Indolepyruvate + Oxidizedferredoxin <-> CO2 + S-2-(Indol-3-yl)acetyl-CoA + Reducedferredoxin  (cytosol)
   Genes: AOEDCJNG_02346 or AOEDCJNG_02347

133. isotetradecanoyl-lipoteichoic acid synthesis (n=24), linked, N-acetylglucosamine substituted (rxn10312_c0), EC 2.7.8.-
   24 UDP-N-acetylglucosamine + Isotetradecanoyllipoteichoic acid (n=24), linked, unsubstituted <-> 24 UDP + Isotetradecanoyllipoteichoic acid (n=24), linked, N-acetyl-D-glucosamine  (cytosol)
   Genes: AOEDCJNG_00734 or AOEDCJNG_01801 or AOEDCJNG_01595

134. polyphosphate kinase (rxn00104_c0), EC 2.7.4.1
   ATP + PPi + H+ <-> ADP + Triphosphate  (cytosol)
   Genes: AOEDCJNG_00312

135. adenylate kinase (Inorganic triphosphate) (rxn10052_c0)
   AMP + Triphosphate <-> ADP + PPi  (cytosol)
   Genes: AOEDCJNG_01748

136. rxn42230_c0, EC 2.5.1.17
   2 ATP + Reduced-Flavoproteins + 2 Cbi(II) <-> 3 H+ + 2 Triphosphate + 2 Adenosyl cobinamide + Oxidized-Flavoproteins  (cytosol)
   Genes: AOEDCJNG_01528

137. fatty-acid--CoA ligase (octadecenoate) (rxn09448_c0)
   ATP + CoA + octadecenoate -> PPi + AMP + Octadecenoyl-CoA  (cytosol)
   Genes: AOEDCJNG_01544 or AOEDCJNG_00009

138. rxn04132 (rxn04132_c0)
   H2O + 5-Hydroxyisourate -> CO2 + H+ + (R)-Allantoin  (cytosol)

139. rxn04133 (rxn04133_c0)
   H2O + 5-Hydroxyisourate -> CO2 + H+ + Allantoin  (cytosol)

140. RXN-13329 (rxn23589_c0)
   NH3 + Glyoxalate -> H2O + Iminoglycine  (cytosol)

141. enterobactin Fe(III) binding (spontaneous) (rxn08502_e0)
   Enterobactin + fe3 -> Fe-enterochlin  (extracellular)

142. DNA synthesis (rxn05294_c0)
   0.516638 dATP + 0.516638 dGTP + 0.516638 dCTP + 0.516638 TTP -> DNA + 2.06655 PPi  (cytosol)
   Genes: (AOEDCJNG_01386 and AOEDCJNG_00001 and AOEDCJNG_01956 and AOEDCJNG_01443 and AOEDCJNG_01531 and AOEDCJNG_01902) or AOEDCJNG_00490

143. mRNA synthesis (rxn05295_c0)
   0.524496 ATP + 0.644609 GTP + 0.400378 CTP + 0.432409 UTP -> mRNA + 2.00189 PPi  (cytosol)
   Genes: (AOEDCJNG_00845 or AOEDCJNG_00844) and AOEDCJNG_01236 and AOEDCJNG_01087 and AOEDCJNG_00810 and (AOEDCJNG_00845 or AOEDCJNG_00844) and AOEDCJNG_01406 and AOEDCJNG_01140

144. palmitoyl-lipoteichoic acid synthesis (n=24), linked, glucose substituted (rxn10298_c0), EC 2.4.1.52
   24 UDP-glucose + Palmitoyllipoteichoic acid (n=24), linked, unsubstituted <-> 24 UDP + Palmitoyllipoteichoic acid (n=24), linked, glucose substituted  (cytosol)
   Genes: AOEDCJNG_04097

145. O-Succinylbenzoyl-CoA 1,4-dihydroxy-2-naphthoate-lyase (rxn02898_c0), EC 4.1.3.36
   Succinylbenzoyl-CoA -> CoA + 1-4-Dihydroxy-2-naphthoate  (cytosol)
   Genes: AOEDCJNG_02498

146. 1-tetradecanoyl-sn-glycerol 3-phosphate O-acyltransferase (n-C14:0) (rxn08084_c0), EC 2.3.1.51
   H+ + Myristoyl-ACP + 1-tetradecanoyl-sn-glycerol 3-phosphate -> ACP + 1,2-ditetradecanoyl-sn-glycerol 3-phosphate  (cytosol)
   Genes: AOEDCJNG_02328

147. CDP-diacylglycerol synthetase (n-C14:0) (rxn08307_c0), EC 2.7.7.41
   CTP + 1,2-ditetradecanoyl-sn-glycerol 3-phosphate -> PPi + H+ + CDP-1,2-ditetradecanoylglycerol  (cytosol)
   Genes: AOEDCJNG_01990

148. diacylglycerol kinase (n-C14:1) (rxn08296_c0), EC 2.7.1.107
   ATP + 1,2-Diacyl-sn-glycerol ditetradec-7-enoyl -> ADP + 1,2-ditetradec-7-enoyl-sn-glycerol 3-phosphate  (cytosol)
   Genes: AOEDCJNG_02852

149. CDP-diacylglycerol synthetase (n-C14:1) (rxn08308_c0), EC 2.7.7.41
   CTP + 1,2-ditetradec-7-enoyl-sn-glycerol 3-phosphate -> PPi + H+ + CDP-1,2-ditetradec-7-enoylglycerol  (cytosol)
   Genes: AOEDCJNG_01990

150. anteisoheptadecanoyl-Diacylglycerol kinase (rxn10254_c0), EC 2.7.1.107
   ATP + 1,2-Dianteisoheptadecanoyl-sn-glycerol <-> ADP + 1,2-dianteisoheptadecanoyl-sn-glycerol 3-phosphate  (cytosol)
   Genes: AOEDCJNG_02852

151. anteisoheptadecanoyl-phosphatidate cytidylyltransferase (rxn10221_c0), EC 2.7.7.41
   CTP + 1,2-dianteisoheptadecanoyl-sn-glycerol 3-phosphate -> PPi + H+ + CDP-1,2-dianteisoheptadecanoylglycerol  (cytosol)
   Genes: AOEDCJNG_01990

152. NADH dehydrogenase (menaquinone-8 & 0 protons) (rxn08971_c0), EC 1.6.5.3
   NADH + H+ + Menaquinone 8 -> NAD + Menaquinol 8  (cytosol)
   Genes: AOEDCJNG_02503

153. quinone reductase (rxn08976_c0), EC 1.6.5.2, 1.6.5.3
   NADH + H+ + 2-Demethylmenaquinone 8 -> NAD + 2-Demethylmenaquinol 8  (cytosol)
   Genes: AOEDCJNG_02503

154. isopentadecanoyl-Diacylglycerol kinase (rxn10256_c0), EC 2.7.1.107
   ATP + 1,2-Diisopentadecanoyl-sn-glycerol <-> ADP + 1,2-diisopentadecanoyl-sn-glycerol 3-phosphate  (cytosol)
   Genes: AOEDCJNG_02852

155. isopentadecanoyl-phosphatidate cytidylyltransferase (rxn10223_c0), EC 2.7.7.41
   CTP + 1,2-diisopentadecanoyl-sn-glycerol 3-phosphate -> PPi + H+ + CDP-1,2-diisopentadecanoylglycerol  (cytosol)
   Genes: AOEDCJNG_01990

156. diacylglycerol kinase (n-C18:1) (rxn08300_c0), EC 2.7.1.107
   ATP + 1,2-Diacyl-sn-glycerol dioctadec-11-enoyl <-> ADP + 1,2-dioctadec-11-enoyl-sn-glycerol 3-phosphate  (cytosol)
   Genes: AOEDCJNG_02852

157. CDP-diacylglycerol synthetase (n-C18:1) (rxn08312_c0), EC 2.7.7.41
   CTP + 1,2-dioctadec-11-enoyl-sn-glycerol 3-phosphate -> PPi + H+ + CDP-1,2-dioctadec-11-enoylglycerol  (cytosol)
   Genes: AOEDCJNG_01990

158. diacylglycerol kinase (n-C16:0) (rxn08297_c0), EC 2.7.1.107
   ATP + 1,2-Diacyl-sn-glycerol dihexadecanoyl -> ADP + 1,2-dihexadecanoyl-sn-glycerol 3-phosphate  (cytosol)
   Genes: AOEDCJNG_02852

159. CDP-diacylglycerol synthetase (n-C16:0) (rxn08309_c0), EC 2.7.7.41
   CTP + 1,2-dihexadecanoyl-sn-glycerol 3-phosphate -> PPi + H+ + CDP-1,2-dihexadecanoylglycerol  (cytosol)
   Genes: AOEDCJNG_01990

160. Undecaprenyl-diphospho-N-acetylmuramoyl-(N-acetylglucosamine)- (rxn03406_c0), EC 6.3.1.2
   ATP + NH3 + Undecaprenyl-diphospho-N-acetylmuramoyl-(N-acetylglucosamine)-L-alanyl-D-glutamyl-L-lysyl-D-alanyl-D-alanine -> ADP + Phosphate + H+ + Undecaprenyl-diphospho-N-acetylmuramoyl-(N-acetylglucosamine)-L-alanyl-D-glutaminyl-L-lysyl-D-alanyl-D-alanine  (cytosol)
   Genes: AOEDCJNG_03647

161. myo-Inositol-1-phosphate synthase (rxn00609_c0)
   Inositol 1-phosphate <-> D-glucose-6-phosphate  (cytosol)
   Genes: AOEDCJNG_02695

162. Acetyl-CoA:maltose O-acetyltransferase (rxn01133_c0), EC 2.3.1.79
   Acetyl-CoA + Maltose -> CoA + Acetyl-maltose  (cytosol)
   Genes: AOEDCJNG_03385 or AOEDCJNG_04304

163. myristoyl-lipoteichoic acid synthesis (n=24), linked, glucose substituted (rxn10299_c0), EC 2.4.1.52
   24 UDP-glucose + Myristoyllipoteichoic acid (n=24), linked, unsubstituted <-> 24 UDP + Myristoyllipoteichoic acid (n=24), linked, glucose substituted  (cytosol)
   Genes: AOEDCJNG_04097

164. N-Acetyl-D-glucosamine(anhydrous)N-Acetylmuramyl-tripeptide amidase (rxn08073_c0)
   H2O + N-Acetyl-D-glucosamine(anhydrous)N-Acetylmuramyl-tripeptide <-> L-alanine-D-glutamate-meso-2,6-diaminoheptanedioate + N-Acetyl-D-glucosamine(anhydrous)N-Acetylmuramic acid  (cytosol)
   Genes: AOEDCJNG_02761 or AOEDCJNG_04320

165. anhydrous-N-Acetylmuramyl-tripeptide amidase (rxn08123_c0)
   H2O + 1,6-anhydrous-N-Acetylmuramyl-tripeptide <-> L-alanine-D-glutamate-meso-2,6-diaminoheptanedioate + 1,6-anhydrous-N-Acetylmuramate  (cytosol)
   Genes: AOEDCJNG_02761 or AOEDCJNG_04320

166. anhydrous-N-Acetylmuramyl-tetrapeptide amidase (rxn08124_c0)
   H2O + 1,6-anhydrous-N-Acetylmuramyl-tetrapeptide <-> L-alanine-D-glutamate-meso-2,6-diaminoheptanedioate-D-alanine + 1,6-anhydrous-N-Acetylmuramate  (cytosol)
   Genes: AOEDCJNG_02761 or AOEDCJNG_04320

167. N-Acetyl-D-glucosamine(anhydrous)N-Acetylmuramyl-tetrapeptide amidase (rxn08076_c0)
   H2O + N-Acetyl-D-glucosamine(anhydrous)N-Acetylmuramyl-tetrapeptide <-> L-alanine-D-glutamate-meso-2,6-diaminoheptanedioate-D-alanine + N-Acetyl-D-glucosamine(anhydrous)N-Acetylmuramic acid  (cytosol)
   Genes: AOEDCJNG_02761 or AOEDCJNG_04320

168. isohexadecanoyl-Diacylglycerol kinase (rxn10258_c0), EC 2.7.1.107
   ATP + 1,2-Diisohexadecanoyl-sn-glycerol -> ADP + 1,2-diisohexadecanoyl-sn-glycerol 3-phosphate  (cytosol)
   Genes: AOEDCJNG_02852

169. isohexadecanoyl-phosphatidate cytidylyltransferase (rxn10225_c0), EC 2.7.7.41
   CTP + 1,2-diisohexadecanoyl-sn-glycerol 3-phosphate -> PPi + H+ + CDP-1,2-diisohexadecanoylglycerol  (cytosol)
   Genes: AOEDCJNG_01990

170. diacylglycerol kinase (n-C18:0) (rxn08299_c0), EC 2.7.1.107
   ATP + 1,2-Diacyl-sn-glycerol dioctadecanoyl -> ADP + 1,2-dioctadecanoyl-sn-glycerol 3-phosphate  (cytosol)
   Genes: AOEDCJNG_02852

171. CDP-diacylglycerol synthetase (n-C18:0) (rxn08311_c0), EC 2.7.7.41
   CTP + 1,2-dioctadecanoyl-sn-glycerol 3-phosphate -> PPi + H+ + CDP-1,2-dioctadecanoylglycerol  (cytosol)
   Genes: AOEDCJNG_01990

172. Poly(glycerol-phosphate) alpha-glucosyltransferase (rxn10193_c0), EC 2.4.1.52
   45 UDP-glucose + Prenol-45n teichoic acid <-> 45 UDP + Prenol-45n teichoic acid-glucose substituted  (cytosol)
   Genes: AOEDCJNG_04097

173. 1-Deoxy-D-xylulose kinase (rxn08380_c0), EC 2.7.1.-
   ATP + 1-Deoxy-D-xylulose -> ADP + H+ + 1-deoxy-D-xylulose5-phosphate  (cytosol)
   Genes: AOEDCJNG_04080

174. 1-octadec-7-enoyl-sn-glycerol 3-phosphate O-acyltransferase (n-C18:1) (rxn08089_c0), EC 2.3.1.51
   H+ + Octadecenoyl-ACP + 1-octadec-11-enoyl-sn-glycerol 3-phosphate -> ACP + 1,2-dioctadec-11-enoyl-sn-glycerol 3-phosphate  (cytosol)
   Genes: AOEDCJNG_02328

175. isoheptadecanoyl-Diacylglycerol kinase (rxn10253_c0), EC 2.7.1.107
   ATP + 1,2-Diisoheptadecanoyl-sn-glycerol <-> ADP + 1,2-diisoheptadecanoyl-sn-glycerol 3-phosphate  (cytosol)
   Genes: AOEDCJNG_02852

176. isoheptadecanoyl-phosphatidate cytidylyltransferase (rxn10220_c0), EC 2.7.7.41
   CTP + 1,2-diisoheptadecanoyl-sn-glycerol 3-phosphate -> PPi + H+ + CDP-1,2-diisoheptadecanoylglycerol  (cytosol)
   Genes: AOEDCJNG_01990

177. teichuronic acid (n=45), unlinked, GalNAc-GlcA repeated (rxn09996_c0)
   45 UDPglucuronate + 45 UDP-N-acetyl-D-galactosamine <-> 45 UDP + 45 UMP + teichuronic acid (GlcA + GalNac, 45 repeating unit)  (cytosol)
   Genes: AOEDCJNG_04151

178. anteisopentadecanoyl-Diacylglycerol kinase (rxn10257_c0), EC 2.7.1.107
   ATP + 1,2-Dianteisopentadecanoyl-sn-glycerol <-> ADP + 1,2-dianteisopentadecanoyl-sn-glycerol 3-phosphate  (cytosol)
   Genes: AOEDCJNG_02852

179. anteisopentadecanoyl-phosphatidate cytidylyltransferase (rxn10224_c0), EC 2.7.7.41
   CTP + 1,2-dianteisopentadecanoyl-sn-glycerol 3-phosphate -> PPi + H+ + CDP-1,2-dianteisopentadecanoylglycerol  (cytosol)
   Genes: AOEDCJNG_01990

180. isotetradecanoyl-lipoteichoic acid synthesis (n=24), linked, glucose substituted (rxn10303_c0), EC 2.4.1.52
   24 UDP-glucose + Isotetradecanoyllipoteichoic acid (n=24), linked, unsubstituted <-> 24 UDP + Isotetradecanoyllipoteichoic acid (n=24), linked, glucose substituted  (cytosol)
   Genes: AOEDCJNG_04097

181. isohexadecanoyl-lipoteichoic acid synthesis (n=24), linked, glucose substituted (rxn10306_c0), EC 2.4.1.52
   24 UDP-glucose + Isohexadecanoyllipoteichoic acid (n=24), linked, unsubstituted <-> 24 UDP + Isohexadecanoyllipoteichoic acid (n=24), linked, glucose substituted  (cytosol)
   Genes: AOEDCJNG_04097

182. diacylglycerol kinase (n-C12:0) (rxn08294_c0), EC 2.7.1.107
   ATP + 1,2-Diacyl-sn-glycerol didodecanoyl -> ADP + 1,2-didodecanoyl-sn-glycerol 3-phosphate  (cytosol)
   Genes: AOEDCJNG_02852

183. CDP-diacylglycerol synthetase (n-C12:0) (rxn08306_c0), EC 2.7.7.41
   CTP + 1,2-didodecanoyl-sn-glycerol 3-phosphate -> PPi + H+ + CDP-1,2-didodecanoylglycerol  (cytosol)
   Genes: AOEDCJNG_01990

184. Undecaprenyl-diphospho-N-acetylmuramoyl-(N-acetylglucosamine)- (rxn03409_c0), EC 6.3.1.2
   ATP + NH3 + Undecaprenyl-diphospho-N-acetylmuramoyl--N-acetylglucosamine-L-ala-D-glu-meso-2-6-diaminopimeloyl-D-ala-D-ala -> ADP + Phosphate + H+ + Undecaprenyl-diphospho-N-acetylmuramoyl-(N-acetylglucosamine)-L-alanyl-D-glutaminyl-meso-2,6-diaminopimeloyl-D-alanyl-D-alanine  (cytosol)
   Genes: AOEDCJNG_03647

185. 1,4-alpha-glucan-branching enzyme (rxn05740_c0)
   Phosphate + Glycogen <-> Glucose-1-phosphate + glycogen(n-1)  (cytosol)
   Genes: AOEDCJNG_03677 or AOEDCJNG_03629

186. Maltodextrin phosphorylase (maltopentaose) (rxn08941_c0)
   Phosphate + Maltopentaose <-> Glucose-1-phosphate + Maltotetraose  (cytosol)
   Genes: AOEDCJNG_03677 or AOEDCJNG_03629

187. Maltodextrin phosphorylase (maltohexaose) (rxn08942_c0)
   Phosphate + Maltohexaose <-> Glucose-1-phosphate + Maltopentaose  (cytosol)
   Genes: AOEDCJNG_03677 or AOEDCJNG_03629

188. Nomega,Nomega'-dimethyl-L-arginine dimethylamidohydrolase (rxn01819_c0), EC 3.5.3.18
   H2O + NG,NG-Dimethyl-L-arginine -> Citrulline + (CH3)2NH  (cytosol)
   Genes: AOEDCJNG_02315

189. Acetamide amidohydrolase (rxn00231_c0), EC 3.5.1.4
   H2O + Acetamide -> NH3 + Acetate  (cytosol)
   Genes: AOEDCJNG_03333 or AOEDCJNG_02345

190. stearoyl-lipoteichoic acid synthesis (n=24), linked, glucose substituted (rxn10300_c0), EC 2.4.1.52
   24 UDP-glucose + Stearoyllipoteichoic acid (n=24), linked, unsubstituted <-> 24 UDP + Stearoyllipoteichoic acid (n=24), linked, glucose substituted  (cytosol)
   Genes: AOEDCJNG_04097

191. protein-dithiol:NADP+ oxidoreductase (rxn06526_c0), EC 1.8.1.8
   NADP + Protein dithiol <-> NADPH + H+ + Protein disulfide  (cytosol)
   Genes: AOEDCJNG_02161

192. 4-amino-2-methyl-5-phosphomethylpyrimidine synthetase (rxn08131_c0)
   H2O + NAD + AIR <-> NADH + 2 Formate + 4 H+ + 4-Amino-5-phosphomethyl-2-methylpyrimidine  (cytosol)
   Genes: AOEDCJNG_03661

193. Cobalt-precorrin-2 C(20)-methyltransferase (rxn04046_c0), EC 2.1.1.151
   S-Adenosyl-L-methionine + 2 H+ + Cobalt-precorrin 2 <-> S-Adenosyl-homocysteine + Cobalt-precorrin 3  (cytosol)
   Genes: AOEDCJNG_03176

194. isotetradecanoyl-Diacylglycerol kinase (rxn10255_c0), EC 2.7.1.107
   ATP + 1,2-Diisotetradecanoyl-sn-glycerol <-> ADP + 1,2-diisotetradecanoyl-sn-glycerol 3-phosphate  (cytosol)
   Genes: AOEDCJNG_02852

195. isotetradecanoyl-phosphatidate cytidylyltransferase (rxn10222_c0), EC 2.7.7.41
   CTP + 1,2-diisotetradecanoyl-sn-glycerol 3-phosphate -> PPi + H+ + CDP-1,2-diisotetradecanoylglycerol  (cytosol)
   Genes: AOEDCJNG_01990

196. Nucleoside triphosphate pyrophosphorylase (dttp) (rxn09014_c0), EC 3.6.1.-
   H2O + TTP -> PPi + 2 H+ + dTMP  (cytosol)
   Genes: AOEDCJNG_02661

197. diacylglycerol kinase (n-C14:0) (rxn08295_c0), EC 2.7.1.107
   ATP + 1,2-Diacyl-sn-glycerol ditetradecanoyl -> ADP + 1,2-ditetradecanoyl-sn-glycerol 3-phosphate  (cytosol)
   Genes: AOEDCJNG_02852

198. (S)-2-Aceto-2-hydroxybutanoate pyruvate-lyase (carboxylating) (rxn03194_c0), EC 2.2.1.6
   2-Oxobutyrate + 2-Hydroxyethyl-ThPP <-> TPP + 2-Aceto-2-hydroxybutanoate  (cytosol)
   Genes: AOEDCJNG_02642 and AOEDCJNG_02641

199. 4-(phosphonooxy)threonine:NAD oxidoreductase (rxn11663_c0), EC 1.1.1.262
   NAD + 4-(Phosphonooxy)-threonine -> NADH + CO2 + 3-Amino-2-oxopropyl phosphate  (cytosol)
   Genes: AOEDCJNG_02687

200. diacylglycerol kinase (n-C16:1) (rxn08298_c0), EC 2.7.1.107
   ATP + 1,2-Diacyl-sn-glycerol dihexadec-9-enoyl -> ADP + 1,2-dihexadec-9-enoyl-sn-glycerol 3-phosphate  (cytosol)
   Genes: AOEDCJNG_02852

201. CDP-diacylglycerol synthetase (n-C16:1) (rxn08310_c0), EC 2.7.7.41
   CTP + 1,2-dihexadec-9-enoyl-sn-glycerol 3-phosphate -> PPi + H+ + CDP-1,2-dihexadec-9-enoylglycerol  (cytosol)
   Genes: AOEDCJNG_01990

202. biotin-carboxyl-carrier-protein:carbon-dioxide ligase (ADP-forming) (rxn06672_c0), EC 6.3.4.14
   ATP + H2CO3 + Holo-[carboxylase] -> ADP + Phosphate + H+ + Carboxybiotin-carboxyl-carrier protein  (cytosol)
   Genes: AOEDCJNG_01524 and AOEDCJNG_01523

203. Acetyl-CoA:carbon-dioxide ligase (ADP-forming) (rxn06673_c0), EC 6.4.1.2
   Acetyl-CoA + Carboxybiotin-carboxyl-carrier protein -> Malonyl-CoA + Holo-[carboxylase]  (cytosol)
   Genes: AOEDCJNG_01525 and AOEDCJNG_01525